Transport, periplasmatic in Escherichia coli TW09109 (part 5 of 5)
Subsystem of AGORA2 Escherichia coli TW09109, a genome-scale metabolic model of Escherichia coli TW09109, version 2.01. It holds 1131 reactions.

918. beta-glucuronidase reaction product export SKF 104557  (N-Despropyl Ropinirole), periplasmatic
   SKF 104557 (N-Despropyl Ropinirole) [cytosol] → SKF 104557 (N-Despropyl Ropinirole) [periplasm]

919. SKF 104557  (N-Despropyl Ropinirole) diffusion extracellular to periplasm
   SKF 104557 (N-Despropyl Ropinirole) [extracellular space] ⇌ SKF 104557 (N-Despropyl Ropinirole) [periplasm]

920. SKF 96990 Glucuronide diffusion extracellular to periplasm
   SKF 96990 Glucuronide [extracellular space] ⇌ SKF 96990 Glucuronide [periplasm]

921. Glucuronate transport in via proton symport SKF 96990 Glucuronide, periplasmatic
   H+ [periplasm] + SKF 96990 Glucuronide [periplasm] → H+ [cytosol] + SKF 96990 Glucuronide [cytosol]

922. beta-glucuronidase reaction product export SKF 96990, periplasmatic
   SKF 96990 [cytosol] → SKF 96990 [periplasm]

923. SKF 96990 diffusion extracellular to periplasm
   SKF 96990 [extracellular space] ⇌ SKF 96990 [periplasm]

924. SKF 89124 Glucuronide diffusion extracellular to periplasm
   SKF 89124 Glucuronide [extracellular space] ⇌ SKF 89124 Glucuronide [periplasm]

925. Glucuronate transport in via proton symport SKF 89124 Glucuronide, periplasmatic
   H+ [periplasm] + SKF 89124 Glucuronide [periplasm] → H+ [cytosol] + SKF 89124 Glucuronide [cytosol]

926. beta-glucuronidase reaction product export Hydroxy Ropinirole, periplasmatic
   Hydroxy Ropinirole [cytosol] → Hydroxy Ropinirole [periplasm]

927. Hydroxy Ropinirole diffusion extracellular to periplasm
   Hydroxy Ropinirole [extracellular space] ⇌ Hydroxy Ropinirole [periplasm]

928. rosuvastatin-glucuronide diffusion extracellular to periplasm
   rosuvastatin-glucuronide [extracellular space] ⇌ rosuvastatin-glucuronide [periplasm]

929. Glucuronate transport in via proton symport rosuvastatin-glucuronide, periplasmatic
   H+ [periplasm] + rosuvastatin-glucuronide [periplasm] → H+ [cytosol] + rosuvastatin-glucuronide [cytosol]

930. beta-glucuronidase reaction product export rosuvastatin, periplasmatic
   rosuvastatin [cytosol] → rosuvastatin [periplasm]

931. rosuvastatin diffusion extracellular to periplasm
   rosuvastatin [extracellular space] ⇌ rosuvastatin [periplasm]

932. R-6-Hydroxywarfarin Glucuronate diffusion extracellular to periplasm
   R-6-Hydroxywarfarin Glucuronate [extracellular space] ⇌ R-6-Hydroxywarfarin Glucuronate [periplasm]

933. Glucuronate transport in via proton symport R-6-Hydroxywarfarin Glucuronate, periplasmatic
   R-6-Hydroxywarfarin Glucuronate [periplasm] + H+ [periplasm] → R-6-Hydroxywarfarin Glucuronate [cytosol] + H+ [cytosol]

934. beta-glucuronidase reaction product export R-6-Hydroxywarfarin, periplasmatic
   R-6-Hydroxywarfarin [cytosol] → R-6-Hydroxywarfarin [periplasm]

935. R-6-Hydroxywarfarin diffusion extracellular to periplasm
   R-6-Hydroxywarfarin [extracellular space] ⇌ R-6-Hydroxywarfarin [periplasm]

936. R-7-Hydroxy Warfarin Glucuronate diffusion extracellular to periplasm
   R-7-Hydroxy Warfarin Glucuronate [extracellular space] ⇌ R-7-Hydroxy Warfarin Glucuronate [periplasm]

937. Glucuronate transport in via proton symport R-7-Hydroxy Warfarin Glucuronate, periplasmatic
   R-7-Hydroxy Warfarin Glucuronate [periplasm] + H+ [periplasm] → R-7-Hydroxy Warfarin Glucuronate [cytosol] + H+ [cytosol]

938. beta-glucuronidase reaction product export R-7-Hydroxywarfarin, periplasmatic
   R-7-Hydroxywarfarin [cytosol] → R-7-Hydroxywarfarin [periplasm]

939. R-7-Hydroxywarfarin diffusion extracellular to periplasm
   R-7-Hydroxywarfarin [extracellular space] ⇌ R-7-Hydroxywarfarin [periplasm]

940. R-8-Hydroxywarfarin Glucuronate diffusion extracellular to periplasm
   R-8-Hydroxywarfarin Glucuronate [extracellular space] ⇌ R-8-Hydroxywarfarin Glucuronate [periplasm]

941. Glucuronate transport in via proton symport R-8-Hydroxywarfarin Glucuronate, periplasmatic
   R-8-Hydroxywarfarin Glucuronate [periplasm] + H+ [periplasm] → R-8-Hydroxywarfarin Glucuronate [cytosol] + H+ [cytosol]

942. beta-glucuronidase reaction product export R-8-Hydroxywarfarin, periplasmatic
   R-8-Hydroxywarfarin [cytosol] → R-8-Hydroxywarfarin [periplasm]

943. R-8-Hydroxywarfarin diffusion extracellular to periplasm
   R-8-Hydroxywarfarin [extracellular space] ⇌ R-8-Hydroxywarfarin [periplasm]

944. Salicin diffusion extracellular to periplasm
   Salicin [extracellular space] ⇌ Salicin [periplasm]

945. salicin transport via PEP:Pyr PTS, periplasmatic
   Phosphoenolpyruvate [cytosol] + Salicin [periplasm] → Pyruvate [cytosol] + Salicin 6-phosphate [cytosol]

946. D-glucitol diffusion extracellular to periplasm
   D-glucitol [extracellular space] ⇌ D-glucitol [periplasm]

947. D sorbitol transport via PEPPyr PTS, periplasmatic
   Phosphoenolpyruvate [cytosol] + D-glucitol [periplasm] → Pyruvate [cytosol] + D-Sorbitol 6-phosphate [cytosol]

948. beta-glucuronidase reaction product export Sb-611855 (Intermediate Of M3), periplasmatic
   Sb-611855 (Intermediate Of M3) [cytosol] → Sb-611855 (Intermediate Of M3) [periplasm]

949. Sb-611855 (Intermediate Of M3) diffusion extracellular to periplasm
   Sb-611855 (Intermediate Of M3) [extracellular space] ⇌ Sb-611855 (Intermediate Of M3) [periplasm]

950. beta-glucuronidase reaction product export Sb_Y (Intermediate Of M4), periplasmatic
   Sb_Y (Intermediate Of M4) [cytosol] → Sb_Y (Intermediate Of M4) [periplasm]

951. Sb_Y (Intermediate Of M4) diffusion extracellular to periplasm
   Sb_Y (Intermediate Of M4) [extracellular space] ⇌ Sb_Y (Intermediate Of M4) [periplasm]

952. SCH 488128 diffusion extracellular to periplasm
   SCH 488128 [extracellular space] ⇌ SCH 488128 [periplasm]

953. Glucuronate transport in via proton symport SCH 488128, periplasmatic
   H+ [periplasm] + SCH 488128 [periplasm] → H+ [cytosol] + SCH 488128 [cytosol]

954. SCH 57871 Glucuronide diffusion extracellular to periplasm
   SCH 57871 Glucuronide [extracellular space] ⇌ SCH 57871 Glucuronide [periplasm]

955. Glucuronate transport in via proton symport SCH 57871 Glucuronide, periplasmatic
   H+ [periplasm] + SCH 57871 Glucuronide [periplasm] → H+ [cytosol] + SCH 57871 Glucuronide [cytosol]

956. beta-glucuronidase reaction product export SCH 57871, periplasmatic
   SCH 57871 [cytosol] → SCH 57871 [periplasm]

957. SCH 57871 diffusion extracellular to periplasm
   SCH 57871 [extracellular space] ⇌ SCH 57871 [periplasm]

958. selenite diffusion extracellular to periplasm
   selenite [extracellular space] ⇌ selenite [periplasm]

959. selenate diffusion extracellular to periplasm
   selenate [extracellular space] ⇌ selenate [periplasm]

960. D-serine diffusion extracellular to periplasm
   D-serine [extracellular space] ⇌ D-serine [periplasm]

961. d_Serine transport via proton symport, periplasmatic
   H+ [periplasm] + D-serine [periplasm] ⇌ H+ [cytosol] + D-serine [cytosol]

962. L-serine diffusion extracellular to periplasm
   L-serine [extracellular space] ⇌ L-serine [periplasm]

963. Major Facilitator (Mfs) Tcdb:2.A.18.8.1, periplasmatic
   H+ [periplasm] + L-serine [periplasm] → H+ [cytosol] + L-serine [cytosol]

964. Major Facilitator (Mfs) Tcdb:2.A.1.44.1, periplasmatic
   L-serine [periplasm] ⇌ L-serine [cytosol]

965. Nw 1689 Acyl Glucuronide diffusion extracellular to periplasm
   Nw 1689 Acyl Glucuronide [extracellular space] ⇌ Nw 1689 Acyl Glucuronide [periplasm]

966. Glucuronate transport in via proton symport Nw 1689 Acyl Glucuronide, periplasmatic
   H+ [periplasm] + Nw 1689 Acyl Glucuronide [periplasm] → H+ [cytosol] + Nw 1689 Acyl Glucuronide [cytosol]

967. beta-glucuronidase reaction product export Nw 1689 (N-Dealkylated Safinamide), periplasmatic
   Nw 1689 (N-Dealkylated Safinamide) [cytosol] → Nw 1689 (N-Dealkylated Safinamide) [periplasm]

968. Nw 1689 (N-Dealkylated Safinamide) diffusion extracellular to periplasm
   Nw 1689 (N-Dealkylated Safinamide) [extracellular space] ⇌ Nw 1689 (N-Dealkylated Safinamide) [periplasm]

969. Sulfathiazole Glucuronide diffusion extracellular to periplasm
   Sulfathiazole Glucuronide [extracellular space] ⇌ Sulfathiazole Glucuronide [periplasm]

970. Glucuronate transport in via proton symport Sulfathiazole Glucuronide, periplasmatic
   H+ [periplasm] + Sulfathiazole Glucuronide [periplasm] → H+ [cytosol] + Sulfathiazole Glucuronide [cytosol]

971. beta-glucuronidase reaction product export Sulfathiazole, periplasmatic
   Sulfathiazole [cytosol] → Sulfathiazole [periplasm]

972. Sulfathiazole diffusion extracellular to periplasm
   Sulfathiazole [extracellular space] ⇌ Sulfathiazole [periplasm]

973. Siroheme diffusion extracellular to periplasm
   Siroheme [extracellular space] ⇌ Siroheme [periplasm]

974. Siroheme transport via ABC system, periplasmatic
   ATP [cytosol] + H2O [cytosol] + Siroheme [periplasm] → ADP [cytosol] + H+ [cytosol] + phosphate [cytosol] + Siroheme [cytosol]

975. simvastatin-acyl-glucuronide diffusion extracellular to periplasm
   simvastatin-acyl-glucuronide [extracellular space] ⇌ simvastatin-acyl-glucuronide [periplasm]

976. Glucuronate transport in via proton symport simvastatin-acyl-glucuronide, periplasmatic
   H+ [periplasm] + simvastatin-acyl-glucuronide [periplasm] → H+ [cytosol] + simvastatin-acyl-glucuronide [cytosol]

977. 2-Sulfamoylacetylphenol Glucuronide diffusion extracellular to periplasm
   2-Sulfamoylacetylphenol Glucuronide [extracellular space] ⇌ 2-Sulfamoylacetylphenol Glucuronide [periplasm]

978. Glucuronate transport in via proton symport 2-Sulfamoylacetylphenol Glucuronide, periplasmatic
   H+ [periplasm] + 2-Sulfamoylacetylphenol Glucuronide [periplasm] → H+ [cytosol] + 2-Sulfamoylacetylphenol Glucuronide [cytosol]

979. beta-glucuronidase reaction product export 2-Sulfamoylacetylphenol, periplasmatic
   2-Sulfamoylacetylphenol [cytosol] → 2-Sulfamoylacetylphenol [periplasm]

980. 2-Sulfamoylacetylphenol diffusion extracellular to periplasm
   2-Sulfamoylacetylphenol [extracellular space] ⇌ 2-Sulfamoylacetylphenol [periplasm]

981. beta-glucuronidase reaction product export simvastatin dihydroxy acid form, periplasmatic
   simvastatin dihydroxy acid form [cytosol] → simvastatin dihydroxy acid form [periplasm]

982. simvastatin dihydroxy acid form diffusion extracellular to periplasm
   simvastatin dihydroxy acid form [extracellular space] ⇌ simvastatin dihydroxy acid form [periplasm]

983. SN38 glucuronide diffusion extracellular to periplasm
   SN38 glucuronide [extracellular space] ⇌ SN38 glucuronide [periplasm]

984. Glucuronate transport in via proton symport SN38 glucuronide, periplasmatic
   H+ [periplasm] + SN38 glucuronide [periplasm] → H+ [cytosol] + SN38 glucuronide [cytosol]

985. beta-glucuronidase reaction product export SN-38 (active metabolite of irinotecan), periplasmatic
   SN-38 [cytosol] → SN-38 [periplasm]

986. SN-38 diffusion extracellular to periplasm
   SN-38 [extracellular space] ⇌ SN-38 [periplasm]

987. sulfate diffusion extracellular to periplasm
   sulfate [extracellular space] ⇌ sulfate [periplasm]

988. sulfate transport in via proton symport, periplasmatic
   H+ [periplasm] + sulfate [periplasm] ⇌ H+ [cytosol] + sulfate [cytosol]

989. sulfate transport via ABC system, periplasmatic, EC 3.6.3.25
   ATP [cytosol] + H2O [cytosol] + sulfate [periplasm] → ADP [cytosol] + H+ [cytosol] + phosphate [cytosol] + sulfate [cytosol]

990. Spermidine diffusion extracellular to periplasm
   Spermidine [extracellular space] ⇌ Spermidine [periplasm]

991. spermidine transport via ABC system, periplasmatic, EC 3.6.3.31
   ATP [cytosol] + H2O [cytosol] + Spermidine [periplasm] → ADP [cytosol] + H+ [cytosol] + phosphate [cytosol] + Spermidine [cytosol]

992. Sulfinpyrazone Glucuronide diffusion extracellular to periplasm
   Sulfinpyrazone Glucuronide [extracellular space] ⇌ Sulfinpyrazone Glucuronide [periplasm]

993. Glucuronate transport in via proton symport Sulfinpyrazone Glucuronide, periplasmatic
   H+ [periplasm] + Sulfinpyrazone Glucuronide [periplasm] → H+ [cytosol] + Sulfinpyrazone Glucuronide [cytosol]

994. Sulfinpyrazone Sulfone Glucuronide diffusion extracellular to periplasm
   Sulfinpyrazone Sulfone Glucuronide [extracellular space] ⇌ Sulfinpyrazone Sulfone Glucuronide [periplasm]

995. Glucuronate transport in via proton symport Sulfinpyrazone Sulfone Glucuronide, periplasmatic
   H+ [periplasm] + Sulfinpyrazone Sulfone Glucuronide [periplasm] → H+ [cytosol] + Sulfinpyrazone Sulfone Glucuronide [cytosol]

996. beta-glucuronidase reaction product export Sulfinpyrazone Sulfone, periplasmatic
   Sulfinpyrazone Sulfone [cytosol] → Sulfinpyrazone Sulfone [periplasm]

997. Sulfinpyrazone Sulfone diffusion extracellular to periplasm
   Sulfinpyrazone Sulfone [extracellular space] ⇌ Sulfinpyrazone Sulfone [periplasm]

998. beta-glucuronidase reaction product export Sulfinpyrazone, periplasmatic
   Sulfinpyrazone [cytosol] → Sulfinpyrazone [periplasm]

999. Sulfinpyrazone diffusion extracellular to periplasm
   Sulfinpyrazone [extracellular space] ⇌ Sulfinpyrazone [periplasm]

1000. Sitagliptin M3 (Ether Glucuronide Conjugate Of A Hydroxylated Derivative) diffusion extracellular to periplasm
   Sitagliptin M3 (Ether Glucuronide Conjugate Of A Hydroxylated Derivative) [extracellular space] ⇌ Sitagliptin M3 (Ether Glucuronide Conjugate Of A Hydroxylated Derivative) [periplasm]

1001. Glucuronate transport in via proton symport Sitagliptin M3 (Ether Glucuronide Conjugate Of A Hydroxylated Derivative), periplasm... <Preview truncated at 128 characters>
   H+ [periplasm] + Sitagliptin M3 (Ether Glucuronide Conjugate Of A Hydroxylated Derivative) [periplasm] → H+ [cytosol] + Sitagliptin M3 (Ether Glucuronide Conjugate Of A Hydroxylated Derivative) [cytosol]

1002. Sitagliptin M4 (N-Carbomyl Glucuronide Conjugate) diffusion extracellular to periplasm
   Sitagliptin M4 (N-Carbomyl Glucuronide Conjugate) [extracellular space] ⇌ Sitagliptin M4 (N-Carbomyl Glucuronide Conjugate) [periplasm]

1003. Glucuronate transport in via proton symport Sitagliptin M4 (N-Carbomyl Glucuronide Conjugate), periplasmatic
   H+ [periplasm] + Sitagliptin M4 (N-Carbomyl Glucuronide Conjugate) [periplasm] → H+ [cytosol] + Sitagliptin M4 (N-Carbomyl Glucuronide Conjugate) [cytosol]

1004. beta-glucuronidase reaction product export Sitagliptin, periplasmatic
   Sitagliptin [cytosol] → Sitagliptin [periplasm]

1005. Sitagliptin diffusion extracellular to periplasm
   Sitagliptin [extracellular space] ⇌ Sitagliptin [periplasm]

1006. Sucrose diffusion extracellular to periplasm
   Sucrose [extracellular space] ⇌ Sucrose [periplasm]

1007. sucrose transport via PEP:Pyr PTS, periplasmatic
   Phosphoenolpyruvate [cytosol] + Sucrose [periplasm] → Pyruvate [cytosol] + Sucrose 6-phosphate [cytosol]

1008. sulfoacetate diffusion extracellular to periplasm
   sulfoacetate [extracellular space] ⇌ sulfoacetate [periplasm]

1009. sulfoacetate transport via ABC system, periplasmatic
   ATP [cytosol] + H2O [cytosol] + sulfoacetate [periplasm] → ADP [cytosol] + H+ [cytosol] + phosphate [cytosol] + sulfoacetate [cytosol]

1010. S-4-Hydroxywarfarin Glucuronate diffusion extracellular to periplasm
   S-4-Hydroxywarfarin Glucuronate [extracellular space] ⇌ S-4-Hydroxywarfarin Glucuronate [periplasm]

1011. Glucuronate transport in via proton symport S-4-Hydroxywarfarin Glucuronate, periplasmatic
   S-4-Hydroxywarfarin Glucuronate [periplasm] + H+ [periplasm] → S-4-Hydroxywarfarin Glucuronate [cytosol] + H+ [cytosol]

1012. beta-glucuronidase reaction product export S-4-Hydroxywarfarin, periplasmatic
   S-4-Hydroxywarfarin [cytosol] → S-4-Hydroxywarfarin [periplasm]

1013. S-4-Hydroxywarfarin diffusion extracellular to periplasm
   S-4-Hydroxywarfarin [extracellular space] ⇌ S-4-Hydroxywarfarin [periplasm]

1014. S-6-Hydroxywarfarin Glucuronate diffusion extracellular to periplasm
   S-6-Hydroxywarfarin Glucuronate [extracellular space] ⇌ S-6-Hydroxywarfarin Glucuronate [periplasm]

1015. Glucuronate transport in via proton symport S-6-Hydroxywarfarin Glucuronate, periplasmatic
   S-6-Hydroxywarfarin Glucuronate [periplasm] + H+ [periplasm] → S-6-Hydroxywarfarin Glucuronate [cytosol] + H+ [cytosol]

1016. beta-glucuronidase reaction product export S-6-Hydroxywarfarin, periplasmatic
   S-6-Hydroxywarfarin [cytosol] → S-6-Hydroxywarfarin [periplasm]

1017. S-6-Hydroxywarfarin diffusion extracellular to periplasm
   S-6-Hydroxywarfarin [extracellular space] ⇌ S-6-Hydroxywarfarin [periplasm]

1018. D-Tagaturonate diffusion extracellular to periplasm
   D-Tagaturonate [extracellular space] ⇌ D-Tagaturonate [periplasm]

1019. D-Tagaturonate transport via ABC system, periplasmatic
   ATP [cytosol] + H2O [cytosol] + D-Tagaturonate [periplasm] → ADP [cytosol] + H+ [cytosol] + phosphate [cytosol] + D-Tagaturonate [cytosol]

1020. N-(2-Methyl-3-Chlorophenyl)-Anthranilic Acid diffusion extracellular to periplasm
   N-(2-Methyl-3-Chlorophenyl)-Anthranilic Acid [extracellular space] ⇌ N-(2-Methyl-3-Chlorophenyl)-Anthranilic Acid [periplasm]

1021. Glucuronate transport in via proton symport N-(2-Methyl-3-Chlorophenyl)-Anthranilic Acid, periplasmatic
   H+ [periplasm] + N-(2-Methyl-3-Chlorophenyl)-Anthranilic Acid [periplasm] → H+ [cytosol] + N-(2-Methyl-3-Chlorophenyl)-Anthranilic Acid [cytosol]

1022. Taurine diffusion extracellular to periplasm
   Taurine [extracellular space] ⇌ Taurine [periplasm]

1023. taurine transport via ABC system, periplasmatic, EC 3.6.3.36
   ATP [cytosol] + H2O [cytosol] + Taurine [periplasm] → ADP [cytosol] + H+ [cytosol] + phosphate [cytosol] + Taurine [cytosol]

1024. Troglitazone Glucuronide diffusion extracellular to periplasm
   Troglitazone Glucuronide [extracellular space] ⇌ Troglitazone Glucuronide [periplasm]

1025. Glucuronate transport in via proton symport Troglitazone Glucuronide, periplasmatic
   H+ [periplasm] + Troglitazone Glucuronide [periplasm] → H+ [cytosol] + Troglitazone Glucuronide [cytosol]

1026. beta-glucuronidase reaction product export Troglitazone, periplasmatic
   Troglitazone [cytosol] → Troglitazone [periplasm]

1027. Troglitazone diffusion extracellular to periplasm
   Troglitazone [extracellular space] ⇌ Troglitazone [periplasm]

1028. Tetrahydrofolate secretion, periplasmatic
   5,6,7,8-Tetrahydrofolate [cytosol] → 5,6,7,8-Tetrahydrofolate [periplasm]

1029. 5,6,7,8-Tetrahydrofolate diffusion extracellular to periplasm
   5,6,7,8-Tetrahydrofolate [extracellular space] ⇌ 5,6,7,8-Tetrahydrofolate [periplasm]

1030. Thiamin diffusion extracellular to periplasm
   Thiamin [extracellular space] ⇌ Thiamin [periplasm]

1031. thiamine transport via ABC system, periplasmatic
   ATP [cytosol] + H2O [cytosol] + Thiamin [periplasm] → ADP [cytosol] + H+ [cytosol] + phosphate [cytosol] + Thiamin [cytosol]

1032. Thiamine export via diffusion, periplasmatic
   Thiamin [cytosol] → Thiamin [periplasm]

1033. L-threonine diffusion extracellular to periplasm
   L-threonine [extracellular space] ⇌ L-threonine [periplasm]

1034. L-threonine reversible transport via proton symport, periplasmatic
   H+ [periplasm] + L-threonine [periplasm] ⇌ H+ [cytosol] + L-threonine [cytosol]

1035. beta-glucuronidase reaction product export thiomethyl-sulphoxide-conjugate-acetaminophen, periplasmatic
   thiomethyl-sulphoxide-conjugate-acetaminophen [cytosol] → thiomethyl-sulphoxide-conjugate-acetaminophen [periplasm]

1036. thiomethyl-sulphoxide-conjugate-acetaminophen diffusion extracellular to periplasm
   thiomethyl-sulphoxide-conjugate-acetaminophen [extracellular space] ⇌ thiomethyl-sulphoxide-conjugate-acetaminophen [periplasm]

1037. Thymidine diffusion extracellular to periplasm
   Thymidine [extracellular space] ⇌ Thymidine [periplasm]

1038. Thymidine Transport in via Proton Symport Reversible, periplasmatic
   H+ [periplasm] + Thymidine [periplasm] ⇌ H+ [cytosol] + Thymidine [cytosol]

1039. Thymidine Transport in via Sodium Symport, periplasmatic
   Sodium [periplasm] + Thymidine [periplasm] → Sodium [cytosol] + Thymidine [cytosol]

1040. beta-glucuronidase reaction product export Tolfenamic Acid 1A, periplasmatic
   Tolfenamic Acid 1A [cytosol] → Tolfenamic Acid 1A [periplasm]

1041. Tolfenamic Acid 1A diffusion extracellular to periplasm
   Tolfenamic Acid 1A [extracellular space] ⇌ Tolfenamic Acid 1A [periplasm]

1042. beta-glucuronidase reaction product export Tolfenamic Acid 1B, periplasmatic
   Tolfenamic Acid 1B [cytosol] → Tolfenamic Acid 1B [periplasm]

1043. Tolfenamic Acid 1B diffusion extracellular to periplasm
   Tolfenamic Acid 1B [extracellular space] ⇌ Tolfenamic Acid 1B [periplasm]

1044. beta-glucuronidase reaction product export Tolfenamic Acid 1X, periplasmatic
   Tolfenamic Acid 1X [cytosol] → Tolfenamic Acid 1X [periplasm]

1045. Tolfenamic Acid 1X diffusion extracellular to periplasm
   Tolfenamic Acid 1X [extracellular space] ⇌ Tolfenamic Acid 1X [periplasm]

1046. beta-glucuronidase reaction product export Tolfenamic Acid 2A, periplasmatic
   Tolfenamic Acid 2A [cytosol] → Tolfenamic Acid 2A [periplasm]

1047. Tolfenamic Acid 2A diffusion extracellular to periplasm
   Tolfenamic Acid 2A [extracellular space] ⇌ Tolfenamic Acid 2A [periplasm]

1048. beta-glucuronidase reaction product export Tolfenamic Acid 2, periplasmatic
   Tolfenamic Acid 2 [cytosol] → Tolfenamic Acid 2 [periplasm]

1049. Tolfenamic Acid 2 diffusion extracellular to periplasm
   Tolfenamic Acid 2 [extracellular space] ⇌ Tolfenamic Acid 2 [periplasm]

1050. beta-glucuronidase reaction product export Tolfenamic Acid 3, periplasmatic
   Tolfenamic Acid 3 [cytosol] → Tolfenamic Acid 3 [periplasm]

1051. Tolfenamic Acid 3 diffusion extracellular to periplasm
   Tolfenamic Acid 3 [extracellular space] ⇌ Tolfenamic Acid 3 [periplasm]

1052. beta-glucuronidase reaction product export Tolfenamic Acid 4, periplasmatic
   Tolfenamic Acid 4 [cytosol] → Tolfenamic Acid 4 [periplasm]

1053. Tolfenamic Acid 4 diffusion extracellular to periplasm
   Tolfenamic Acid 4 [extracellular space] ⇌ Tolfenamic Acid 4 [periplasm]

1054. N-(2-Hydroxymethyl-3-Chlorophenyl)-Anthranilic Acid  diffusion extracellular to periplasm
   N-(2-Hydroxymethyl-3-Chlorophenyl)-Anthranilic Acid [extracellular space] ⇌ N-(2-Hydroxymethyl-3-Chlorophenyl)-Anthranilic Acid [periplasm]

1055. Glucuronate transport in via proton symport N-(2-Hydroxymethyl-3-Chlorophenyl)-Anthranilic Acid, periplasmatic
   H+ [periplasm] + N-(2-Hydroxymethyl-3-Chlorophenyl)-Anthranilic Acid [periplasm] → H+ [cytosol] + N-(2-Hydroxymethyl-3-Chlorophenyl)-Anthranilic Acid [cytosol]

1056. N-(2-Hydroxymethyl-3-Chloro-4-Hydroxyphenyl)-Anthranilic Acid  diffusion extracellular to periplasm
   N-(2-Hydroxymethyl-3-Chloro-4-Hydroxyphenyl)-Anthranilic Acid [extracellular space] ⇌ N-(2-Hydroxymethyl-3-Chloro-4-Hydroxyphenyl)-Anthranilic Acid [periplasm]

1057. Glucuronate transport in via proton symport N-(2-Hydroxymethyl-3-Chloro-4-Hydroxyphenyl)-Anthranilic Acid, periplasmatic
   H+ [periplasm] + N-(2-Hydroxymethyl-3-Chloro-4-Hydroxyphenyl)-Anthranilic Acid [periplasm] → H+ [cytosol] + N-(2-Hydroxymethyl-3-Chloro-4-Hydroxyphenyl)-Anthranilic Acid [cytosol]

1058. N-(2-Formyl-3-Chlorophenyl) Anthranilic Acid  diffusion extracellular to periplasm
   N-(2-Formyl-3-Chlorophenyl) Anthranilic Acid [extracellular space] ⇌ N-(2-Formyl-3-Chlorophenyl) Anthranilic Acid [periplasm]

1059. Glucuronate transport in via proton symport N-(2-Formyl-3-Chlorophenyl) Anthranilic Acid, periplasmatic
   H+ [periplasm] + N-(2-Formyl-3-Chlorophenyl) Anthranilic Acid [periplasm] → H+ [cytosol] + N-(2-Formyl-3-Chlorophenyl) Anthranilic Acid [cytosol]

1060. Tolfenamic Acid M4A diffusion extracellular to periplasm
   Tolfenamic Acid M4A [extracellular space] ⇌ Tolfenamic Acid M4A [periplasm]

1061. Glucuronate transport in via proton symport Tolfenamic Acid M4A, periplasmatic
   H+ [periplasm] + Tolfenamic Acid M4A [periplasm] → H+ [cytosol] + Tolfenamic Acid M4A [cytosol]

1062. N-(2-Methyl-3- Chloro-4-Hydroxyphenyl)-Anthranilic Acid  diffusion extracellular to periplasm
   N-(2-Methyl-3- Chloro-4-Hydroxyphenyl)-Anthranilic Acid [extracellular space] ⇌ N-(2-Methyl-3- Chloro-4-Hydroxyphenyl)-Anthranilic Acid [periplasm]

1063. Glucuronate transport in via proton symport N-(2-Methyl-3- Chloro-4-Hydroxyphenyl)-Anthranilic Acid, periplasmatic
   H+ [periplasm] + N-(2-Methyl-3- Chloro-4-Hydroxyphenyl)-Anthranilic Acid [periplasm] → H+ [cytosol] + N-(2-Methyl-3- Chloro-4-Hydroxyphenyl)-Anthranilic Acid [cytosol]

1064. Tolfenamic Acid M5A diffusion extracellular to periplasm
   Tolfenamic Acid M5A [extracellular space] ⇌ Tolfenamic Acid M5A [periplasm]

1065. Glucuronate transport in via proton symport Tolfenamic Acid M5A, periplasmatic
   H+ [periplasm] + Tolfenamic Acid M5A [periplasm] → H+ [cytosol] + Tolfenamic Acid M5A [cytosol]

1066. Tolfenamic Acid M5B diffusion extracellular to periplasm
   Tolfenamic Acid M5B [extracellular space] ⇌ Tolfenamic Acid M5B [periplasm]

1067. Glucuronate transport in via proton symport Tolfenamic Acid M5B, periplasmatic
   H+ [periplasm] + Tolfenamic Acid M5B [periplasm] → H+ [cytosol] + Tolfenamic Acid M5B [cytosol]

1068. N-(2-Methyl-3-Chloro-5-Hydroxyphenyl)-Anthranilic Acid  diffusion extracellular to periplasm
   N-(2-Methyl-3-Chloro-5-Hydroxyphenyl)-Anthranilic Acid [extracellular space] ⇌ N-(2-Methyl-3-Chloro-5-Hydroxyphenyl)-Anthranilic Acid [periplasm]

1069. Glucuronate transport in via proton symport N-(2-Methyl-3-Chloro-5-Hydroxyphenyl)-Anthranilic Acid, periplasmatic
   H+ [periplasm] + N-(2-Methyl-3-Chloro-5-Hydroxyphenyl)-Anthranilic Acid [periplasm] → H+ [cytosol] + N-(2-Methyl-3-Chloro-5-Hydroxyphenyl)-Anthranilic Acid [cytosol]

1070. beta-glucuronidase reaction product export N-(2-Methyl-3-Chloro-5-Hydroxyphenyl)-Anthranilic Acid, periplasmatic
   N-(2-Methyl-3-Chloro-5-Hydroxyphenyl)-Anthranilic Acid [cytosol] → N-(2-Methyl-3-Chloro-5-Hydroxyphenyl)-Anthranilic Acid [periplasm]

1071. N-(2-Carboxy-3-Chlorophenyl)-Anthranilic Acid  diffusion extracellular to periplasm
   N-(2-Carboxy-3-Chlorophenyl)-Anthranilic Acid [extracellular space] ⇌ N-(2-Carboxy-3-Chlorophenyl)-Anthranilic Acid [periplasm]

1072. Glucuronate transport in via proton symport N-(2-Carboxy-3-Chlorophenyl)-Anthranilic Acid, periplasmatic
   H+ [periplasm] + N-(2-Carboxy-3-Chlorophenyl)-Anthranilic Acid [periplasm] → H+ [cytosol] + N-(2-Carboxy-3-Chlorophenyl)-Anthranilic Acid [cytosol]

1073. N-(2-Methyl-3-Chloro-4-Metoxyphenyl)-Anthranilic Acid  diffusion extracellular to periplasm
   N-(2-Methyl-3-Chloro-4-Metoxyphenyl)-Anthranilic Acid [extracellular space] ⇌ N-(2-Methyl-3-Chloro-4-Metoxyphenyl)-Anthranilic Acid [periplasm]

1074. Glucuronate transport in via proton symport N-(2-Methyl-3-Chloro-4-Metoxyphenyl)-Anthranilic Acid, periplasmatic
   H+ [periplasm] + N-(2-Methyl-3-Chloro-4-Metoxyphenyl)-Anthranilic Acid [periplasm] → H+ [cytosol] + N-(2-Methyl-3-Chloro-4-Metoxyphenyl)-Anthranilic Acid [cytosol]

1075. beta-glucuronidase reaction product export Tolfenamic Acid, periplasmatic
   Tolfenamic Acid [cytosol] → Tolfenamic Acid [periplasm]

1076. Tolfenamic Acid diffusion extracellular to periplasm
   Tolfenamic Acid [extracellular space] ⇌ Tolfenamic Acid [periplasm]

1077. Telmisartan Glucuronide diffusion extracellular to periplasm
   Telmisartan Glucuronide [extracellular space] ⇌ Telmisartan Glucuronide [periplasm]

1078. Glucuronate transport in via proton symport Telmisartan Glucuronide, periplasmatic
   H+ [periplasm] + Telmisartan Glucuronide [periplasm] → H+ [cytosol] + Telmisartan Glucuronide [cytosol]

1079. beta-glucuronidase reaction product export Telmisartan, periplasmatic
   Telmisartan [cytosol] → Telmisartan [periplasm]

1080. Telmisartan diffusion extracellular to periplasm
   Telmisartan [extracellular space] ⇌ Telmisartan [periplasm]

1081. beta-glucuronidase reaction product export thiomethyl-conjugate-acetaminophen, periplasmatic
   thiomethyl-conjugate-acetaminophen [cytosol] → thiomethyl-conjugate-acetaminophen [periplasm]

1082. thiomethyl-conjugate-acetaminophen diffusion extracellular to periplasm
   thiomethyl-conjugate-acetaminophen [extracellular space] ⇌ thiomethyl-conjugate-acetaminophen [periplasm]

1083. Trimethylamine N-oxide diffusion extracellular to periplasm
   Trimethylamine N-oxide [extracellular space] ⇌ Trimethylamine N-oxide [periplasm]

1084. trimethylamine diffusion extracellular to periplasm
   trimethylamine [extracellular space] ⇌ trimethylamine [periplasm]

1085. Tolcapone N-Acetyl Amino Glucuronide diffusion extracellular to periplasm
   Tolcapone N-Acetyl Amino Glucuronide [extracellular space] ⇌ Tolcapone N-Acetyl Amino Glucuronide [periplasm]

1086. Glucuronate transport in via proton symport Tolcapone N-Acetyl Amino Glucuronide, periplasmatic
   H+ [periplasm] + Tolcapone N-Acetyl Amino Glucuronide [periplasm] → H+ [cytosol] + Tolcapone N-Acetyl Amino Glucuronide [cytosol]

1087. beta-glucuronidase reaction product export Tolcapone N-Acetyl Amino Metabolite, periplasmatic
   Tolcapone N-Acetyl Amino Metabolite [cytosol] → Tolcapone N-Acetyl Amino Metabolite [periplasm]

1088. Tolcapone N-Acetyl Amino Metabolite diffusion extracellular to periplasm
   Tolcapone N-Acetyl Amino Metabolite [extracellular space] ⇌ Tolcapone N-Acetyl Amino Metabolite [periplasm]

1089. Tolcapone Amine Glucuronide diffusion extracellular to periplasm
   Tolcapone Amine Glucuronide [extracellular space] ⇌ Tolcapone Amine Glucuronide [periplasm]

1090. Glucuronate transport in via proton symport Tolcapone Amine Glucuronide, periplasmatic
   H+ [periplasm] + Tolcapone Amine Glucuronide [periplasm] → H+ [cytosol] + Tolcapone Amine Glucuronide [cytosol]

1091. beta-glucuronidase reaction product export Tolcapone Amine Derivative, periplasmatic
   Tolcapone Amine Derivative [cytosol] → Tolcapone Amine Derivative [periplasm]

1092. Tolcapone Amine Derivative diffusion extracellular to periplasm
   Tolcapone Amine Derivative [extracellular space] ⇌ Tolcapone Amine Derivative [periplasm]

1093. Tolcapone 3-Beta-D-Glucuronide diffusion extracellular to periplasm
   Tolcapone 3-Beta-D-Glucuronide [extracellular space] ⇌ Tolcapone 3-Beta-D-Glucuronide [periplasm]

1094. Glucuronate transport in via proton symport Tolcapone 3-Beta-D-Glucuronide, periplasmatic
   H+ [periplasm] + Tolcapone 3-Beta-D-Glucuronide [periplasm] → H+ [cytosol] + Tolcapone 3-Beta-D-Glucuronide [cytosol]

1095. beta-glucuronidase reaction product export Tolcapone?Ñ?è, periplasmatic
   Tolcapone [cytosol] → Tolcapone [periplasm]

1096. Tolcapone?Ñ?è diffusion extracellular to periplasm
   Tolcapone [extracellular space] ⇌ Tolcapone [periplasm]

1097. beta-glucuronidase reaction product export Tempol Hydroxylamine, periplasmatic
   Tempol Hydroxylamine [cytosol] → Tempol Hydroxylamine [periplasm]

1098. Tempol Hydroxylamine diffusion extracellular to periplasm
   Tempol Hydroxylamine [extracellular space] ⇌ Tempol Hydroxylamine [periplasm]

1099. Tempol 1-O-Glucuronide And 4-O-Glucoside diffusion extracellular to periplasm
   Tempol 1-O-Glucuronide And 4-O-Glucoside [extracellular space] ⇌ Tempol 1-O-Glucuronide And 4-O-Glucoside [periplasm]

1100. Glucuronate transport in via proton symport Tempol 1-O-Glucuronide And 4-O-Glucoside, periplasmatic
   H+ [periplasm] + Tempol 1-O-Glucuronide And 4-O-Glucoside [periplasm] → H+ [cytosol] + Tempol 1-O-Glucuronide And 4-O-Glucoside [cytosol]

1101. Tempol 4-O-Glucuronide diffusion extracellular to periplasm
   Tempol 4-O-Glucuronide [extracellular space] ⇌ Tempol 4-O-Glucuronide [periplasm]

1102. Glucuronate transport in via proton symport Tempol 4-O-Glucuronide, periplasmatic
   H+ [periplasm] + Tempol 4-O-Glucuronide [periplasm] → H+ [cytosol] + Tempol 4-O-Glucuronide [cytosol]

1103. beta-glucuronidase reaction product export Tempol 4-O-Glucoside, periplasmatic
   Tempol 4-O-Glucoside [cytosol] → Tempol 4-O-Glucoside [periplasm]

1104. Tempol 4-O-Glucoside diffusion extracellular to periplasm
   Tempol 4-O-Glucoside [extracellular space] ⇌ Tempol 4-O-Glucoside [periplasm]

1105. Trehalose diffusion extracellular to periplasm
   Trehalose [extracellular space] ⇌ Trehalose [periplasm]

1106. trehalose transport via PEP:Pyr PTS, periplasmatic, EC 2.7.1.69
   Phosphoenolpyruvate [cytosol] + Trehalose [periplasm] → Pyruvate [cytosol] + alpha,alpha-Trehalose 6-phosphate [cytosol]

1107. L-tryptophan diffusion extracellular to periplasm
   L-tryptophan [extracellular space] ⇌ L-tryptophan [periplasm]

1108. L-tryptophan reversible transport via proton symport, periplasmatic
   H+ [periplasm] + L-tryptophan [periplasm] ⇌ H+ [cytosol] + L-tryptophan [cytosol]

1109. thiomethyl-sulphoxide-acetaminophen-glucuronide diffusion extracellular to periplasm
   thiomethyl-sulphoxide-acetaminophen-glucuronide [extracellular space] ⇌ thiomethyl-sulphoxide-acetaminophen-glucuronide [periplasm]

1110. Glucuronate transport in via proton symport thiomethyl-sulphoxide-acetaminophen-glucuronide, periplasmatic
   H+ [periplasm] + thiomethyl-sulphoxide-acetaminophen-glucuronide [periplasm] → H+ [cytosol] + thiomethyl-sulphoxide-acetaminophen-glucuronide [cytosol]

1111. thiosulfate(2-) diffusion extracellular to periplasm
   thiosulfate(2-) [extracellular space] ⇌ thiosulfate(2-) [periplasm]

1112. thiosulfate transport via ABC system, periplasmatic, EC 3.6.3.25
   ATP [cytosol] + H2O [cytosol] + thiosulfate(2-) [periplasm] → ADP [cytosol] + H+ [cytosol] + phosphate [cytosol] + thiosulfate(2-) [cytosol]

1113. tetradecanoate (n-C14:0) diffusion extracellular to periplasm
   tetradecanoate (n-C14:0) [extracellular space] ⇌ tetradecanoate (n-C14:0) [periplasm]

1114. Tetradecanoate transport via proton symport, periplasmatic
   H+ [periplasm] + tetradecanoate (n-C14:0) [periplasm] → H+ [cytosol] + tetradecanoate (n-C14:0) [cytosol]

1115. L-tyrosine diffusion extracellular to periplasm
   L-tyrosine [extracellular space] ⇌ L-tyrosine [periplasm]

1116. L-tyrosine reversible transport via proton symport, periplasmatic
   H+ [periplasm] + L-tyrosine [periplasm] ⇌ H+ [cytosol] + L-tyrosine [cytosol]

1117. uracil diffusion extracellular to periplasm
   uracil [extracellular space] ⇌ uracil [periplasm]

1118. uracil transport in via proton symport, periplasmatic
   H+ [periplasm] + uracil [periplasm] → H+ [cytosol] + uracil [cytosol]

1119. Uridine diffusion extracellular to periplasm
   Uridine [extracellular space] ⇌ Uridine [periplasm]

1120. Uridine Transport in via Proton Symport Reversible, periplasmatic
   H+ [periplasm] + Uridine [periplasm] ⇌ H+ [cytosol] + Uridine [cytosol]

1121. Uridine Transport in via Sodium Symport, periplasmatic
   Sodium [periplasm] + Uridine [periplasm] → Sodium [cytosol] + Uridine [cytosol]

1122. L-valine diffusion extracellular to periplasm
   L-valine [extracellular space] ⇌ L-valine [periplasm]

1123. L-valine transport via ABC system, periplasmatic
   ATP [cytosol] + H2O [cytosol] + L-valine [periplasm] → ADP [cytosol] + H+ [cytosol] + phosphate [cytosol] + L-valine [cytosol]

1124. L-valine reversible transport via proton symport, periplasmatic
   H+ [periplasm] + L-valine [periplasm] ⇌ H+ [cytosol] + L-valine [cytosol]

1125. Xanthine diffusion extracellular to periplasm
   Xanthine [extracellular space] ⇌ Xanthine [periplasm]

1126. xanthine transport in via proton symport, periplasmatic
   H+ [periplasm] + Xanthine [periplasm] → H+ [cytosol] + Xanthine [cytosol]

1127. aldehydo-D-xylose diffusion extracellular to periplasm
   aldehydo-D-xylose [extracellular space] ⇌ aldehydo-D-xylose [periplasm]

1128. D-xylose transport via ABC system, periplasmatic
   ATP [cytosol] + H2O [cytosol] + aldehydo-D-xylose [periplasm] → ADP [cytosol] + H+ [cytosol] + phosphate [cytosol] + aldehydo-D-xylose [cytosol]

1129. D-Xylose Reversible Transport, periplasmatic
   aldehydo-D-xylose [periplasm] ⇌ aldehydo-D-xylose [cytosol]

1130. Zinc diffusion extracellular to periplasm
   Zinc [extracellular space] ⇌ Zinc [periplasm]

1131. zinc transport via ABC system, periplasmatic, EC 3.6.3.5
   ATP [cytosol] + H2O [cytosol] + Zinc [periplasm] → ADP [cytosol] + H+ [cytosol] + phosphate [cytosol] + Zinc [cytosol]